Reactions with no subsystem in Komagataella phaffii GS115 (part 48 of 129)
Subsystem of modelPP_PHO (edkerk/pcSecYeastSpecies), a genome-scale metabolic model of Komagataella phaffii GS115. It holds 18092 reactions and 849 genes.

8083. r_PAS_chr3_0024_SP_degradation
   27 H2O + 27 ATP + PAS_chr3_0024_sp => 27 H+ + 27 Phosphate + L-Glutamate + 27 ADP + L-Methionine + 2 L-Serine + L-Alanine + L-Aspartate + 3 Glycine + L-Lysine + L-Tyrosine + 2 L-Threonine + 3 L-Leucine + L-Histidine + 3 L-Valine + L-Isoleucine  (cytoplasm)

8084. r_PAS_chr3_0036_SP_degradation
   27 H2O + 27 ATP + PAS_chr3_0036_sp => 27 H+ + 27 Phosphate + L-Glutamate + 27 ADP + L-Methionine + 2 L-Serine + 3 L-Alanine + L-Aspartate + 3 Glycine + L-Asparagine + L-Phenylalanine + 2 L-Threonine + L-Cysteine + 3 L-Leucine + L-Valine + L-Isoleucine  (cytoplasm)

8085. r_PAS_chr3_0037_subunit_degradation
   604 H2O + 604 ATP + PAS_chr3_0037_subunit => 604 H+ + 604 Phosphate + 14 L-Glutamine + 29 L-Glutamate + 604 ADP + 13 L-Methionine + 44 L-Serine + 34 L-Alanine + 24 L-Aspartate + 37 Glycine + 20 L-Asparagine + 28 L-Arginine + 3 L-Tryptophan + 14 L-Phenylalanine + 26 L-Lysine + 17 L-Tyrosine + 26 L-Threonine + 7 L-Cysteine + 41 L-Leucine + 11 L-Histidine + 28 L-Valine + 19 L-Proline + 31 L-Isoleucine  (cytoplasm)

8086. r_PAS_chr3_0040_SP_degradation
   27 H2O + 27 ATP + PAS_chr3_0040_sp => 27 H+ + 27 Phosphate + L-Glutamine + 27 ADP + L-Methionine + 2 L-Serine + 2 L-Alanine + L-Aspartate + 2 Glycine + 2 L-Phenylalanine + L-Lysine + L-Tyrosine + 2 L-Leucine + 2 L-Valine + 3 L-Proline + L-Isoleucine  (cytoplasm)

8087. r_PAS_chr3_0053_SP_degradation
   27 H2O + 27 ATP + PAS_chr3_0053_sp => 27 H+ + 27 Phosphate + L-Glutamate + 27 ADP + L-Methionine + 3 L-Serine + 2 L-Aspartate + Glycine + L-Asparagine + L-Arginine + 2 L-Phenylalanine + L-Tyrosine + 3 L-Threonine + L-Leucine + L-Proline + 3 L-Isoleucine  (cytoplasm)

8088. r_PAS_chr3_0058_subunit_degradation
   562 H2O + 562 ATP + PAS_chr3_0058_subunit => 562 H+ + 562 Phosphate + 17 L-Glutamine + 28 L-Glutamate + 562 ADP + 6 L-Methionine + 27 L-Serine + 26 L-Alanine + 26 L-Aspartate + 33 Glycine + 18 L-Asparagine + 18 L-Arginine + 6 L-Tryptophan + 18 L-Phenylalanine + 38 L-Lysine + 13 L-Tyrosine + 22 L-Threonine + 3 L-Cysteine + 39 L-Leucine + 10 L-Histidine + 36 L-Valine + 19 L-Proline + 31 L-Isoleucine  (cytoplasm)

8089. r_PAS_chr3_0059_subunit_degradation
   131 H2O + 131 ATP + PAS_chr3_0059_subunit => 131 H+ + 131 Phosphate + 3 L-Glutamine + 4 L-Glutamate + 131 ADP + 2 L-Methionine + 9 L-Serine + 9 L-Alanine + L-Aspartate + 8 Glycine + 4 L-Asparagine + 3 L-Arginine + 5 L-Phenylalanine + 12 L-Lysine + 7 L-Tyrosine + L-Threonine + 11 L-Leucine + 6 L-Histidine + 4 L-Valine + 7 L-Proline + 6 L-Isoleucine  (cytoplasm)

8090. r_PAS_chr3_0069_subunit_degradation
   817 H2O + 817 ATP + PAS_chr3_0069_subunit => 817 H+ + 817 Phosphate + 32 L-Glutamine + 37 L-Glutamate + 817 ADP + 11 L-Methionine + 56 L-Serine + 41 L-Alanine + 32 L-Aspartate + 32 Glycine + 42 L-Asparagine + 27 L-Arginine + 13 L-Tryptophan + 30 L-Phenylalanine + 42 L-Lysine + 30 L-Tyrosine + 35 L-Threonine + 4 L-Cysteine + 60 L-Leucine + 15 L-Histidine + 39 L-Valine + 30 L-Proline + 22 L-Isoleucine  (cytoplasm)

8091. r_PAS_chr3_0072_SP_degradation
   27 H2O + 27 ATP + PAS_chr3_0072_sp => 27 H+ + 27 Phosphate + L-Glutamine + 2 L-Glutamate + 27 ADP + L-Methionine + 2 L-Serine + 3 L-Alanine + Glycine + 4 L-Arginine + L-Lysine + 2 L-Threonine + L-Leucine + L-Valine + L-Proline + L-Isoleucine  (cytoplasm)

8092. r_PAS_chr3_0099_SP_degradation
   27 H2O + 27 ATP + PAS_chr3_0099_sp => 27 H+ + 27 Phosphate + L-Glutamine + 27 ADP + L-Methionine + L-Serine + 4 L-Alanine + 2 L-Aspartate + 5 Glycine + L-Asparagine + L-Lysine + 2 L-Leucine + L-Histidine + L-Valine + L-Isoleucine  (cytoplasm)

8093. r_PAS_chr3_0100_subunit_degradation
   392 H2O + 392 ATP + PAS_chr3_0100_subunit => 392 H+ + 392 Phosphate + 14 L-Glutamine + 13 L-Glutamate + 392 ADP + 7 L-Methionine + 30 L-Serine + 17 L-Alanine + 9 L-Aspartate + 28 Glycine + 10 L-Asparagine + 7 L-Arginine + 5 L-Tryptophan + 16 L-Phenylalanine + 26 L-Lysine + 15 L-Tyrosine + 20 L-Threonine + 3 L-Cysteine + 27 L-Leucine + 5 L-Histidine + 19 L-Valine + 10 L-Proline + 22 L-Isoleucine  (cytoplasm)

8094. r_PAS_chr3_0104_subunit_degradation
   236 H2O + 236 ATP + PAS_chr3_0104_subunit => 236 H+ + 236 Phosphate + 3 L-Glutamine + 12 L-Glutamate + 236 ADP + 2 L-Methionine + 13 L-Serine + 5 L-Alanine + 14 L-Aspartate + 10 Glycine + 9 L-Asparagine + 9 L-Arginine + 3 L-Tryptophan + 12 L-Phenylalanine + 12 L-Lysine + 6 L-Tyrosine + 14 L-Threonine + 13 L-Leucine + 16 L-Histidine + 11 L-Valine + 10 L-Proline + 9 L-Isoleucine  (cytoplasm)

8095. r_PAS_chr3_0107_SP_degradation
   27 H2O + 27 ATP + PAS_chr3_0107_sp => 27 H+ + 27 Phosphate + L-Glutamine + 27 ADP + L-Methionine + L-Serine + L-Alanine + L-Aspartate + 2 Glycine + L-Asparagine + L-Arginine + 2 L-Phenylalanine + L-Lysine + L-Threonine + 4 L-Leucine + L-Histidine + L-Valine + 2 L-Isoleucine  (cytoplasm)

8096. r_PAS_chr3_0124_SP_degradation
   27 H2O + 27 ATP + PAS_chr3_0124_sp => 27 H+ + 27 Phosphate + L-Glutamate + 27 ADP + L-Methionine + L-Serine + L-Alanine + L-Aspartate + 3 Glycine + L-Asparagine + L-Arginine + L-Tyrosine + L-Cysteine + 3 L-Valine + 2 L-Proline + 4 L-Isoleucine  (cytoplasm)

8097. r_PAS_chr3_0141_subunit_degradation
   764 H2O + 764 ATP + PAS_chr3_0141_subunit => 764 H+ + 764 Phosphate + 19 L-Glutamine + 33 L-Glutamate + 764 ADP + 16 L-Methionine + 34 L-Serine + 56 L-Alanine + 24 L-Aspartate + 51 Glycine + 24 L-Asparagine + 18 L-Arginine + 10 L-Tryptophan + 29 L-Phenylalanine + 27 L-Lysine + 23 L-Tyrosine + 34 L-Threonine + 12 L-Cysteine + 61 L-Leucine + 13 L-Histidine + 42 L-Valine + 18 L-Proline + 45 L-Isoleucine  (cytoplasm)

8098. r_PAS_chr3_0157_subunit_degradation
   278 H2O + 278 ATP + PAS_chr3_0157_subunit => 278 H+ + 278 Phosphate + 11 L-Glutamine + 18 L-Glutamate + 278 ADP + 8 L-Methionine + 19 L-Serine + 8 L-Alanine + 9 L-Aspartate + 9 Glycine + 10 L-Asparagine + 19 L-Arginine + 2 L-Tryptophan + 9 L-Phenylalanine + 13 L-Lysine + 7 L-Tyrosine + 10 L-Threonine + 4 L-Cysteine + 18 L-Leucine + 3 L-Histidine + 10 L-Valine + 10 L-Proline + 18 L-Isoleucine  (cytoplasm)

8099. r_PAS_chr3_0169_subunit_degradation
   408 H2O + 408 ATP + PAS_chr3_0169_subunit => 408 H+ + 408 Phosphate + 14 L-Glutamine + 25 L-Glutamate + 408 ADP + 10 L-Methionine + 13 L-Serine + 12 L-Alanine + 20 L-Aspartate + 19 Glycine + 16 L-Asparagine + 17 L-Arginine + 7 L-Tryptophan + 11 L-Phenylalanine + 22 L-Lysine + 9 L-Tyrosine + 15 L-Threonine + 3 L-Cysteine + 35 L-Leucine + 12 L-Histidine + 23 L-Valine + 12 L-Proline + 20 L-Isoleucine  (cytoplasm)

8100. r_PAS_chr3_0176_subunit_degradation
   556 H2O + 556 ATP + PAS_chr3_0176_subunit => 556 H+ + 556 Phosphate + 12 L-Glutamine + 21 L-Glutamate + 556 ADP + 10 L-Methionine + 38 L-Serine + 45 L-Alanine + 27 L-Aspartate + 37 Glycine + 24 L-Asparagine + 11 L-Arginine + 3 L-Tryptophan + 15 L-Phenylalanine + 29 L-Lysine + 10 L-Tyrosine + 29 L-Threonine + 7 L-Cysteine + 35 L-Leucine + 3 L-Histidine + 32 L-Valine + 13 L-Proline + 28 L-Isoleucine  (cytoplasm)

8101. r_PAS_chr3_0177_SP_degradation
   27 H2O + 27 ATP + PAS_chr3_0177_sp => 27 H+ + 27 Phosphate + L-Glutamate + 27 ADP + L-Methionine + L-Serine + 3 L-Alanine + L-Aspartate + 3 Glycine + L-Arginine + 2 L-Phenylalanine + 2 L-Lysine + L-Threonine + L-Histidine + L-Valine + 2 L-Proline + L-Isoleucine  (cytoplasm)

8102. r_PAS_chr3_0181_subunit_degradation
   820 H2O + 820 ATP + PAS_chr3_0181_subunit => 820 H+ + 820 Phosphate + 14 L-Glutamine + 40 L-Glutamate + 820 ADP + 17 L-Methionine + 47 L-Serine + 50 L-Alanine + 36 L-Aspartate + 44 Glycine + 24 L-Asparagine + 35 L-Arginine + 4 L-Tryptophan + 28 L-Phenylalanine + 35 L-Lysine + 15 L-Tyrosine + 35 L-Threonine + 9 L-Cysteine + 56 L-Leucine + 14 L-Histidine + 52 L-Valine + 38 L-Proline + 39 L-Isoleucine  (cytoplasm)

8103. r_PAS_chr3_0184_SP_degradation
   22 H2O + 22 ATP + PAS_chr3_0184_sp => 22 H+ + 22 Phosphate + 22 ADP + L-Methionine + Glycine + L-Phenylalanine + L-Tyrosine + L-Threonine + 6 L-Leucine + L-Histidine + 5 L-Valine  (cytoplasm)

8104. r_PAS_chr3_0198_SP_degradation
   27 H2O + 27 ATP + PAS_chr3_0198_sp => 27 H+ + 27 Phosphate + L-Glutamate + 27 ADP + L-Methionine + L-Serine + L-Alanine + L-Aspartate + Glycine + 2 L-Asparagine + 2 L-Arginine + 2 L-Tryptophan + L-Phenylalanine + 2 L-Lysine + 2 L-Leucine + 4 L-Isoleucine  (cytoplasm)

8105. r_PAS_chr3_0215_SP_degradation
   27 H2O + 27 ATP + PAS_chr3_0215_sp => 27 H+ + 27 Phosphate + 27 ADP + L-Methionine + 3 L-Serine + 2 L-Alanine + Glycine + L-Arginine + 2 L-Phenylalanine + L-Lysine + 4 L-Leucine + L-Histidine + 2 L-Valine + 3 L-Isoleucine  (cytoplasm)

8106. r_PAS_chr3_0222_SP_degradation
   27 H2O + 27 ATP + PAS_chr3_0222_sp => 27 H+ + 27 Phosphate + L-Glutamine + 27 ADP + L-Methionine + 3 L-Serine + L-Alanine + Glycine + 2 L-Asparagine + L-Arginine + 2 L-Phenylalanine + L-Threonine + L-Leucine + 2 L-Histidine + 2 L-Valine + 3 L-Proline  (cytoplasm)

8107. r_PAS_chr3_0225_subunit_degradation
   637 H2O + 637 ATP + PAS_chr3_0225_subunit => 637 H+ + 637 Phosphate + 18 L-Glutamine + 29 L-Glutamate + 637 ADP + 6 L-Methionine + 46 L-Serine + 36 L-Alanine + 27 L-Aspartate + 45 Glycine + 25 L-Asparagine + 17 L-Arginine + L-Tryptophan + 19 L-Phenylalanine + 27 L-Lysine + 11 L-Tyrosine + 21 L-Threonine + 4 L-Cysteine + 60 L-Leucine + 13 L-Histidine + 37 L-Valine + 17 L-Proline + 32 L-Isoleucine  (cytoplasm)

8108. r_PAS_chr3_0226_subunit_degradation
   663 H2O + 663 ATP + PAS_chr3_0226_subunit => 663 H+ + 663 Phosphate + 7 L-Glutamine + 21 L-Glutamate + 663 ADP + 10 L-Methionine + 58 L-Serine + 26 L-Alanine + 19 L-Aspartate + 32 Glycine + 19 L-Asparagine + 22 L-Arginine + 4 L-Tryptophan + 35 L-Phenylalanine + 19 L-Lysine + 13 L-Tyrosine + 36 L-Threonine + 6 L-Cysteine + 71 L-Leucine + 6 L-Histidine + 40 L-Valine + 21 L-Proline + 46 L-Isoleucine  (cytoplasm)

8109. r_PAS_chr3_0236_SP_degradation
   27 H2O + 27 ATP + PAS_chr3_0236_sp => 27 H+ + 27 Phosphate + 2 L-Glutamine + 27 ADP + L-Methionine + 4 L-Serine + L-Aspartate + Glycine + L-Asparagine + L-Lysine + 2 L-Tyrosine + L-Threonine + L-Leucine + L-Valine + 2 L-Proline + 3 L-Isoleucine  (cytoplasm)

8110. r_PAS_chr3_0244_subunit_degradation
   153 H2O + 153 ATP + PAS_chr3_0244_subunit => 153 H+ + 153 Phosphate + 2 L-Glutamine + 11 L-Glutamate + 153 ADP + 3 L-Methionine + 3 L-Serine + 8 L-Alanine + 8 L-Aspartate + Glycine + 9 L-Asparagine + 7 L-Arginine + L-Tryptophan + 8 L-Phenylalanine + 9 L-Lysine + 2 L-Tyrosine + 6 L-Threonine + 2 L-Cysteine + 14 L-Leucine + 3 L-Histidine + 6 L-Valine + 8 L-Proline + 8 L-Isoleucine  (cytoplasm)

8111. r_PAS_chr3_0252_SP_degradation
   27 H2O + 27 ATP + PAS_chr3_0252_sp => 27 H+ + 27 Phosphate + L-Glutamine + L-Glutamate + 27 ADP + 2 L-Methionine + 3 L-Serine + 3 L-Aspartate + Glycine + L-Arginine + L-Tryptophan + L-Lysine + 2 L-Threonine + L-Leucine + 3 L-Valine + L-Proline  (cytoplasm)

8112. r_PAS_chr3_0255_subunit_degradation
   391 H2O + 391 ATP + PAS_chr3_0255_subunit => 391 H+ + 391 Phosphate + 8 L-Glutamine + 11 L-Glutamate + 391 ADP + 6 L-Methionine + 22 L-Serine + 28 L-Alanine + 10 L-Aspartate + 30 Glycine + 15 L-Asparagine + 13 L-Arginine + 3 L-Tryptophan + 23 L-Phenylalanine + 23 L-Lysine + 8 L-Tyrosine + 20 L-Threonine + 2 L-Cysteine + 32 L-Leucine + 2 L-Histidine + 13 L-Valine + 14 L-Proline + 19 L-Isoleucine  (cytoplasm)

8113. r_PAS_chr3_0264_subunit_degradation
   486 H2O + 486 ATP + PAS_chr3_0264_subunit => 486 H+ + 486 Phosphate + 17 L-Glutamine + 17 L-Glutamate + 486 ADP + 8 L-Methionine + 39 L-Serine + 21 L-Alanine + 24 L-Aspartate + 18 Glycine + 16 L-Asparagine + 14 L-Arginine + 5 L-Tryptophan + 21 L-Phenylalanine + 28 L-Lysine + 11 L-Tyrosine + 23 L-Threonine + L-Cysteine + 33 L-Leucine + 8 L-Histidine + 23 L-Valine + 23 L-Proline + 25 L-Isoleucine  (cytoplasm)

8114. r_PAS_chr3_0271_SP_degradation
   27 H2O + 27 ATP + PAS_chr3_0271_sp => 27 H+ + 27 Phosphate + 3 L-Glutamine + 2 L-Glutamate + 27 ADP + 2 L-Methionine + L-Serine + L-Alanine + 2 L-Aspartate + Glycine + L-Arginine + L-Tryptophan + 2 L-Tyrosine + L-Threonine + L-Leucine + 2 L-Valine + L-Isoleucine  (cytoplasm)

8115. r_PAS_chr3_0282_SP_degradation
   27 H2O + 27 ATP + PAS_chr3_0282_sp => 27 H+ + 27 Phosphate + L-Glutamine + L-Glutamate + 27 ADP + L-Methionine + 3 L-Alanine + 5 Glycine + 2 L-Phenylalanine + L-Tyrosine + 2 L-Threonine + 3 L-Leucine + 2 L-Isoleucine  (cytoplasm)

8116. r_PAS_chr3_0295_subunit_degradation
   1079 H2O + 1079 ATP + PAS_chr3_0295_subunit => 1079 H+ + 1079 Phosphate + 35 L-Glutamine + 38 L-Glutamate + 1079 ADP + 14 L-Methionine + 107 L-Serine + 41 L-Alanine + 43 L-Aspartate + 63 Glycine + 40 L-Asparagine + 28 L-Arginine + 5 L-Tryptophan + 44 L-Phenylalanine + 54 L-Lysine + 21 L-Tyrosine + 41 L-Threonine + 5 L-Cysteine + 88 L-Leucine + 17 L-Histidine + 51 L-Valine + 31 L-Proline + 65 L-Isoleucine  (cytoplasm)

8117. r_PAS_chr3_0306_SP_degradation
   24 H2O + 24 ATP + PAS_chr3_0306_sp => 24 H+ + 24 Phosphate + 24 ADP + L-Methionine + 2 L-Alanine + L-Aspartate + Glycine + L-Arginine + 5 L-Phenylalanine + L-Lysine + L-Threonine + 4 L-Leucine + L-Valine + L-Isoleucine  (cytoplasm)

8118. r_PAS_chr3_0357_SP_degradation
   27 H2O + 27 ATP + PAS_chr3_0357_sp => 27 H+ + 27 Phosphate + L-Glutamine + 27 ADP + 2 L-Methionine + L-Serine + 3 L-Alanine + L-Aspartate + Glycine + L-Asparagine + L-Phenylalanine + L-Lysine + L-Tyrosine + L-Threonine + L-Cysteine + 5 L-Leucine + L-Isoleucine  (cytoplasm)

8119. r_PAS_chr3_0365_subunit_degradation
   841 H2O + 841 ATP + PAS_chr3_0365_subunit => 841 H+ + 841 Phosphate + 19 L-Glutamine + 55 L-Glutamate + 841 ADP + 10 L-Methionine + 50 L-Serine + 66 L-Alanine + 40 L-Aspartate + 45 Glycine + 33 L-Asparagine + 29 L-Arginine + L-Tryptophan + 21 L-Phenylalanine + 55 L-Lysine + 7 L-Tyrosine + 38 L-Threonine + L-Cysteine + 45 L-Leucine + 5 L-Histidine + 59 L-Valine + 24 L-Proline + 45 L-Isoleucine  (cytoplasm)

8120. r_PAS_chr3_0368_SP_degradation
   27 H2O + 27 ATP + PAS_chr3_0368_sp => 27 H+ + 27 Phosphate + 27 ADP + L-Methionine + 2 L-Serine + 2 L-Alanine + L-Aspartate + 2 L-Asparagine + 2 L-Lysine + L-Threonine + 4 L-Leucine + 3 L-Valine + 2 L-Proline + L-Isoleucine  (cytoplasm)

8121. r_PAS_chr3_0369_SP_degradation
   27 H2O + 27 ATP + PAS_chr3_0369_sp => 27 H+ + 27 Phosphate + 3 L-Glutamate + 27 ADP + L-Methionine + 4 L-Serine + L-Aspartate + 2 Glycine + L-Arginine + L-Phenylalanine + 2 L-Lysine + 2 L-Threonine + 2 L-Leucine + L-Valine + L-Isoleucine  (cytoplasm)

8122. r_PAS_chr3_0386_SP_degradation
   27 H2O + 27 ATP + PAS_chr3_0386_sp => 27 H+ + 27 Phosphate + L-Glutamate + 27 ADP + L-Methionine + L-Serine + 2 Glycine + 2 L-Asparagine + 2 L-Arginine + 2 L-Phenylalanine + L-Threonine + 4 L-Leucine + L-Valine + 4 L-Isoleucine  (cytoplasm)

8123. r_PAS_chr3_0402_subunit_degradation
   829 H2O + 829 ATP + PAS_chr3_0402_subunit => 829 H+ + 829 Phosphate + 39 L-Glutamine + 45 L-Glutamate + 829 ADP + 12 L-Methionine + 50 L-Serine + 38 L-Alanine + 42 L-Aspartate + 42 Glycine + 30 L-Asparagine + 30 L-Arginine + 3 L-Tryptophan + 15 L-Phenylalanine + 44 L-Lysine + 14 L-Tyrosine + 45 L-Threonine + 5 L-Cysteine + 62 L-Leucine + 6 L-Histidine + 46 L-Valine + 22 L-Proline + 49 L-Isoleucine  (cytoplasm)

8124. r_PAS_chr3_0408_subunit_degradation
   470 H2O + 470 ATP + PAS_chr3_0408_subunit => 470 H+ + 470 Phosphate + 11 L-Glutamine + 24 L-Glutamate + 470 ADP + 11 L-Methionine + 18 L-Serine + 23 L-Alanine + 21 L-Aspartate + 16 Glycine + 9 L-Asparagine + 24 L-Arginine + 3 L-Tryptophan + 19 L-Phenylalanine + 27 L-Lysine + 15 L-Tyrosine + 24 L-Threonine + 5 L-Cysteine + 41 L-Leucine + 16 L-Histidine + 18 L-Valine + 21 L-Proline + 17 L-Isoleucine  (cytoplasm)

8125. r_PAS_chr3_0409_SP_degradation
   27 H2O + 27 ATP + PAS_chr3_0409_sp => 27 H+ + 27 Phosphate + L-Glutamate + 27 ADP + L-Methionine + L-Serine + 4 L-Alanine + Glycine + L-Tryptophan + L-Lysine + L-Tyrosine + L-Threonine + L-Cysteine + L-Leucine + 2 L-Histidine + L-Valine + L-Proline + 3 L-Isoleucine  (cytoplasm)

8126. r_PAS_chr3_0424_subunit_degradation
   210 H2O + 210 ATP + PAS_chr3_0424_subunit => 210 H+ + 210 Phosphate + 3 L-Glutamine + 7 L-Glutamate + 210 ADP + 4 L-Methionine + 8 L-Serine + 10 L-Alanine + 7 L-Aspartate + 11 Glycine + 4 L-Asparagine + 7 L-Arginine + 3 L-Tryptophan + 10 L-Phenylalanine + 8 L-Lysine + 10 L-Tyrosine + 7 L-Threonine + 3 L-Cysteine + 19 L-Leucine + 5 L-Histidine + 12 L-Valine + 12 L-Proline + 13 L-Isoleucine  (cytoplasm)

8127. r_PAS_chr3_0425_SP_degradation
   27 H2O + 27 ATP + PAS_chr3_0425_sp => 27 H+ + 27 Phosphate + 2 L-Glutamine + 27 ADP + L-Methionine + L-Serine + L-Aspartate + Glycine + 2 L-Asparagine + 2 L-Phenylalanine + 2 L-Lysine + 2 L-Tyrosine + 2 L-Threonine + L-Leucine + 3 L-Proline + L-Isoleucine  (cytoplasm)

8128. r_PAS_chr3_0429_subunit_degradation
   396 H2O + 396 ATP + PAS_chr3_0429_subunit => 396 H+ + 396 Phosphate + 11 L-Glutamine + 11 L-Glutamate + 396 ADP + 10 L-Methionine + 28 L-Serine + 11 L-Alanine + 7 L-Aspartate + 22 Glycine + 22 L-Asparagine + 9 L-Arginine + 5 L-Tryptophan + 11 L-Phenylalanine + 20 L-Lysine + 14 L-Tyrosine + 23 L-Threonine + 3 L-Cysteine + 39 L-Leucine + 6 L-Histidine + 21 L-Valine + 13 L-Proline + 20 L-Isoleucine  (cytoplasm)

8129. r_PAS_chr3_0434_subunit_degradation
   910 H2O + 910 ATP + PAS_chr3_0434_subunit => 910 H+ + 910 Phosphate + 23 L-Glutamine + 38 L-Glutamate + 910 ADP + 8 L-Methionine + 72 L-Serine + 46 L-Alanine + 44 L-Aspartate + 42 Glycine + 44 L-Asparagine + 21 L-Arginine + 4 L-Tryptophan + 47 L-Phenylalanine + 45 L-Lysine + 30 L-Tyrosine + 40 L-Threonine + 10 L-Cysteine + 76 L-Leucine + 9 L-Histidine + 37 L-Valine + 24 L-Proline + 41 L-Isoleucine  (cytoplasm)

8130. r_PAS_chr3_0454_SP_degradation
   27 H2O + 27 ATP + PAS_chr3_0454_sp => 27 H+ + 27 Phosphate + L-Glutamine + 27 ADP + L-Methionine + 2 L-Alanine + 2 L-Aspartate + L-Asparagine + L-Arginine + 2 L-Tryptophan + 3 L-Lysine + 2 L-Tyrosine + L-Threonine + 3 L-Leucine + L-Histidine + L-Proline  (cytoplasm)

8131. r_PAS_chr3_0460_subunit_degradation
   301 H2O + 301 ATP + PAS_chr3_0460_subunit => 301 H+ + 301 Phosphate + 21 L-Glutamine + 16 L-Glutamate + 301 ADP + 2 L-Methionine + 23 L-Serine + 26 L-Alanine + 7 L-Aspartate + 9 Glycine + 9 L-Asparagine + 9 L-Arginine + 2 L-Tryptophan + 7 L-Phenylalanine + 17 L-Lysine + 4 L-Tyrosine + 11 L-Threonine + L-Cysteine + 24 L-Leucine + L-Histidine + 25 L-Valine + 5 L-Proline + 14 L-Isoleucine  (cytoplasm)

8132. r_PAS_chr3_0462_subunit_degradation
   1275 H2O + 1275 ATP + PAS_chr3_0462_subunit => 1275 H+ + 1275 Phosphate + 26 L-Glutamine + 81 L-Glutamate + 1275 ADP + 11 L-Methionine + 63 L-Serine + 67 L-Alanine + 66 L-Aspartate + 81 Glycine + 44 L-Asparagine + 39 L-Arginine + 9 L-Tryptophan + 46 L-Phenylalanine + 83 L-Lysine + 35 L-Tyrosine + 51 L-Threonine + 6 L-Cysteine + 76 L-Leucine + 20 L-Histidine + 76 L-Valine + 36 L-Proline + 66 L-Isoleucine  (cytoplasm)

8133. r_PAS_chr3_0467_SP_degradation
   27 H2O + 27 ATP + PAS_chr3_0467_sp => 27 H+ + 27 Phosphate + 2 L-Glutamine + 27 ADP + 3 L-Methionine + L-Serine + 2 L-Alanine + 2 L-Aspartate + L-Asparagine + 2 L-Arginine + L-Lysine + L-Threonine + 2 L-Valine + 2 L-Proline + 2 L-Isoleucine  (cytoplasm)

8134. r_PAS_chr3_0482_subunit_degradation
   663 H2O + 663 ATP + PAS_chr3_0482_subunit => 663 H+ + 663 Phosphate + 22 L-Glutamine + 30 L-Glutamate + 663 ADP + 8 L-Methionine + 31 L-Serine + 32 L-Alanine + 27 L-Aspartate + 32 Glycine + 21 L-Asparagine + 21 L-Arginine + 3 L-Tryptophan + 18 L-Phenylalanine + 36 L-Lysine + 23 L-Tyrosine + 31 L-Threonine + 11 L-Cysteine + 54 L-Leucine + 8 L-Histidine + 27 L-Valine + 33 L-Proline + 43 L-Isoleucine  (cytoplasm)

8135. r_PAS_chr3_0495_subunit_degradation
   1058 H2O + 1058 ATP + PAS_chr3_0495_subunit => 1058 H+ + 1058 Phosphate + 24 L-Glutamine + 36 L-Glutamate + 1058 ADP + 20 L-Methionine + 80 L-Serine + 62 L-Alanine + 37 L-Aspartate + 38 Glycine + 28 L-Asparagine + 22 L-Arginine + 13 L-Tryptophan + 41 L-Phenylalanine + 46 L-Lysine + 24 L-Tyrosine + 46 L-Threonine + 7 L-Cysteine + 101 L-Leucine + 11 L-Histidine + 59 L-Valine + 37 L-Proline + 83 L-Isoleucine  (cytoplasm)

8136. r_PAS_chr3_0507_SP_degradation
   27 H2O + 27 ATP + PAS_chr3_0507_sp => 27 H+ + 27 Phosphate + L-Glutamine + 27 ADP + L-Methionine + 8 L-Serine + L-Alanine + 2 Glycine + L-Asparagine + L-Tyrosine + 2 L-Threonine + L-Valine + 3 L-Isoleucine  (cytoplasm)

8137. r_PAS_chr3_0511_SP_degradation
   27 H2O + 27 ATP + PAS_chr3_0511_sp => 27 H+ + 27 Phosphate + L-Glutamate + 27 ADP + L-Methionine + 5 L-Serine + 2 L-Aspartate + L-Asparagine + 2 L-Arginine + L-Phenylalanine + 2 L-Lysine + 2 L-Threonine + L-Leucine + 3 L-Valine  (cytoplasm)

8138. r_PAS_chr3_0519_subunit_degradation
   718 H2O + 718 ATP + PAS_chr3_0519_subunit => 718 H+ + 718 Phosphate + 15 L-Glutamine + 10 L-Glutamate + 718 ADP + 9 L-Methionine + 61 L-Serine + 32 L-Alanine + 21 L-Aspartate + 39 Glycine + 23 L-Asparagine + 12 L-Arginine + 8 L-Tryptophan + 41 L-Phenylalanine + 25 L-Lysine + 16 L-Tyrosine + 30 L-Threonine + 3 L-Cysteine + 80 L-Leucine + 8 L-Histidine + 45 L-Valine + 19 L-Proline + 57 L-Isoleucine  (cytoplasm)

8139. r_PAS_chr3_0552_SP_degradation
   27 H2O + 27 ATP + PAS_chr3_0552_sp => 27 H+ + 27 Phosphate + 27 ADP + L-Methionine + 2 L-Alanine + Glycine + L-Arginine + L-Tyrosine + L-Threonine + 7 L-Leucine + 6 L-Valine + L-Isoleucine  (cytoplasm)

8140. r_PAS_chr3_0561_SP_degradation
   27 H2O + 27 ATP + PAS_chr3_0561_sp => 27 H+ + 27 Phosphate + 27 ADP + L-Methionine + 2 L-Serine + L-Alanine + 2 Glycine + L-Arginine + 2 L-Phenylalanine + 2 L-Lysine + 3 L-Tyrosine + L-Leucine + 2 L-Histidine + L-Valine + 2 L-Proline + L-Isoleucine  (cytoplasm)

8141. r_PAS_chr3_0568_subunit_degradation
   2265 H2O + 2265 ATP + PAS_chr3_0568_subunit => 2265 H+ + 2265 Phosphate + 82 L-Glutamine + 115 L-Glutamate + 2265 ADP + 56 L-Methionine + 160 L-Serine + 104 L-Alanine + 104 L-Aspartate + 111 Glycine + 64 L-Asparagine + 86 L-Arginine + 14 L-Tryptophan + 56 L-Phenylalanine + 91 L-Lysine + 68 L-Tyrosine + 102 L-Threonine + 20 L-Cysteine + 134 L-Leucine + 34 L-Histidine + 110 L-Valine + 133 L-Proline + 100 L-Isoleucine  (cytoplasm)

8142. r_PAS_chr3_0570_subunit_degradation
   400 H2O + 400 ATP + PAS_chr3_0570_subunit => 400 H+ + 400 Phosphate + 6 L-Glutamine + 11 L-Glutamate + 400 ADP + 14 L-Methionine + 30 L-Serine + 19 L-Alanine + 8 L-Aspartate + 14 Glycine + 10 L-Asparagine + 13 L-Arginine + L-Tryptophan + 12 L-Phenylalanine + 22 L-Lysine + 14 L-Tyrosine + 25 L-Threonine + 3 L-Cysteine + 30 L-Leucine + 7 L-Histidine + 23 L-Valine + 16 L-Proline + 31 L-Isoleucine  (cytoplasm)

8143. r_PAS_chr3_0574_subunit_degradation
   468 H2O + 468 ATP + PAS_chr3_0574_subunit => 468 H+ + 468 Phosphate + 11 L-Glutamine + 31 L-Glutamate + 468 ADP + 10 L-Methionine + 33 L-Serine + 15 L-Alanine + 24 L-Aspartate + 28 Glycine + 17 L-Asparagine + 20 L-Arginine + 9 L-Phenylalanine + 28 L-Lysine + 2 L-Tyrosine + 30 L-Threonine + 27 L-Leucine + 9 L-Histidine + 27 L-Valine + 25 L-Proline + 15 L-Isoleucine  (cytoplasm)

8144. r_PAS_chr3_0576_subunit_degradation
   709 H2O + 709 ATP + PAS_chr3_0576_subunit => 709 H+ + 709 Phosphate + 27 L-Glutamine + 35 L-Glutamate + 709 ADP + 6 L-Methionine + 38 L-Serine + 61 L-Alanine + 23 L-Aspartate + 47 Glycine + 17 L-Asparagine + 35 L-Arginine + 2 L-Tryptophan + 17 L-Phenylalanine + 31 L-Lysine + 15 L-Tyrosine + 24 L-Threonine + 3 L-Cysteine + 59 L-Leucine + 2 L-Histidine + 53 L-Valine + 24 L-Proline + 28 L-Isoleucine  (cytoplasm)

8145. r_PAS_chr3_0578_subunit_degradation
   414 H2O + 414 ATP + PAS_chr3_0578_subunit => 414 H+ + 414 Phosphate + 11 L-Glutamine + 25 L-Glutamate + 414 ADP + 8 L-Methionine + 26 L-Serine + 15 L-Alanine + 15 L-Aspartate + 22 Glycine + 10 L-Asparagine + 20 L-Arginine + 6 L-Tryptophan + 14 L-Phenylalanine + 20 L-Lysine + 9 L-Tyrosine + 18 L-Threonine + 2 L-Cysteine + 34 L-Leucine + 12 L-Histidine + 16 L-Valine + 16 L-Proline + 21 L-Isoleucine  (cytoplasm)

8146. r_PAS_chr3_0579_SP_degradation
   27 H2O + 27 ATP + PAS_chr3_0579_sp => 27 H+ + 27 Phosphate + 2 L-Glutamine + 27 ADP + L-Methionine + 2 L-Serine + 5 L-Alanine + Glycine + 3 L-Arginine + 3 L-Phenylalanine + L-Lysine + L-Leucine + L-Valine + L-Isoleucine  (cytoplasm)

8147. r_PAS_chr3_0585_subunit_degradation
   265 H2O + 265 ATP + PAS_chr3_0585_subunit => 265 H+ + 265 Phosphate + 9 L-Glutamine + 2 L-Glutamate + 265 ADP + 14 L-Methionine + 20 L-Serine + 13 L-Alanine + 11 L-Aspartate + 11 Glycine + 4 L-Asparagine + 15 L-Arginine + 4 L-Tryptophan + 7 L-Phenylalanine + 8 L-Lysine + 14 L-Tyrosine + 12 L-Threonine + 5 L-Cysteine + 10 L-Leucine + 6 L-Histidine + 17 L-Valine + 14 L-Proline + 9 L-Isoleucine  (cytoplasm)

8148. r_PAS_chr3_0597_SP_degradation
   27 H2O + 27 ATP + PAS_chr3_0597_sp => 27 H+ + 27 Phosphate + 2 L-Glutamine + L-Glutamate + 27 ADP + L-Methionine + 3 L-Alanine + L-Asparagine + L-Arginine + 2 L-Threonine + 2 L-Leucine + 2 L-Histidine + 2 L-Valine + 3 L-Proline + L-Isoleucine  (cytoplasm)

8149. r_PAS_chr3_0602_SP_degradation
   27 H2O + 27 ATP + PAS_chr3_0602_sp => 27 H+ + 27 Phosphate + L-Glutamate + 27 ADP + L-Methionine + 2 L-Serine + 2 L-Aspartate + Glycine + L-Tryptophan + 4 L-Phenylalanine + L-Lysine + L-Threonine + 2 L-Leucine + 2 L-Proline + 3 L-Isoleucine  (cytoplasm)

8150. r_PAS_chr3_0615_subunit_degradation
   197 H2O + 197 ATP + PAS_chr3_0615_subunit => 197 H+ + 197 Phosphate + 8 L-Glutamine + 10 L-Glutamate + 197 ADP + 3 L-Methionine + 13 L-Serine + 12 L-Alanine + 6 L-Aspartate + 7 Glycine + 6 L-Asparagine + 11 L-Arginine + 6 L-Tryptophan + 6 L-Phenylalanine + 13 L-Lysine + 6 L-Tyrosine + 10 L-Threonine + 12 L-Leucine + L-Histidine + 6 L-Valine + 7 L-Proline + 10 L-Isoleucine  (cytoplasm)

8151. r_PAS_chr3_0619_subunit_degradation
   274 H2O + 274 ATP + PAS_chr3_0619_subunit => 274 H+ + 274 Phosphate + 8 L-Glutamine + 19 L-Glutamate + 274 ADP + 4 L-Methionine + 10 L-Serine + 18 L-Alanine + 8 L-Aspartate + 10 Glycine + 4 L-Asparagine + 18 L-Arginine + 2 L-Tryptophan + 6 L-Phenylalanine + 12 L-Lysine + 15 L-Tyrosine + 15 L-Threonine + 10 L-Cysteine + 16 L-Leucine + L-Histidine + 6 L-Valine + 14 L-Proline + 16 L-Isoleucine  (cytoplasm)

8152. r_PAS_chr3_0620_SP_degradation
   27 H2O + 27 ATP + PAS_chr3_0620_sp => 27 H+ + 27 Phosphate + 3 L-Glutamine + 27 ADP + L-Methionine + Glycine + L-Arginine + L-Tryptophan + L-Phenylalanine + L-Lysine + 2 L-Threonine + 4 L-Leucine + 3 L-Valine + 3 L-Isoleucine  (cytoplasm)

8153. r_PAS_chr3_0623_subunit_degradation
   444 H2O + 444 ATP + PAS_chr3_0623_subunit => 444 H+ + 444 Phosphate + 18 L-Glutamine + 21 L-Glutamate + 444 ADP + 8 L-Methionine + 34 L-Serine + 31 L-Alanine + 17 L-Aspartate + 18 Glycine + 11 L-Asparagine + 14 L-Arginine + 2 L-Tryptophan + 18 L-Phenylalanine + 22 L-Lysine + 6 L-Tyrosine + 19 L-Threonine + 3 L-Cysteine + 30 L-Leucine + 8 L-Histidine + 23 L-Valine + 13 L-Proline + 27 L-Isoleucine  (cytoplasm)

8154. r_PAS_chr3_0631_subunit_degradation
   449 H2O + 449 ATP + PAS_chr3_0631_subunit => 449 H+ + 449 Phosphate + 15 L-Glutamine + 17 L-Glutamate + 449 ADP + 8 L-Methionine + 30 L-Serine + 12 L-Alanine + 16 L-Aspartate + 24 Glycine + 18 L-Asparagine + 19 L-Arginine + 4 L-Tryptophan + 20 L-Phenylalanine + 22 L-Lysine + 17 L-Tyrosine + 24 L-Threonine + 6 L-Cysteine + 36 L-Leucine + 9 L-Histidine + 19 L-Valine + 16 L-Proline + 15 L-Isoleucine  (cytoplasm)

8155. r_PAS_chr3_0647_subunit_degradation
   634 H2O + 634 ATP + PAS_chr3_0647_subunit => 634 H+ + 634 Phosphate + 23 L-Glutamine + 33 L-Glutamate + 634 ADP + 11 L-Methionine + 41 L-Serine + 46 L-Alanine + 18 L-Aspartate + 38 Glycine + 28 L-Asparagine + 19 L-Arginine + 2 L-Tryptophan + 21 L-Phenylalanine + 29 L-Lysine + 6 L-Tyrosine + 31 L-Threonine + 3 L-Cysteine + 46 L-Leucine + 10 L-Histidine + 35 L-Valine + 22 L-Proline + 27 L-Isoleucine  (cytoplasm)

8156. r_PAS_chr3_0649_SP_degradation
   27 H2O + 27 ATP + PAS_chr3_0649_sp => 27 H+ + 27 Phosphate + 2 L-Glutamate + 27 ADP + L-Methionine + 2 L-Serine + L-Alanine + L-Aspartate + Glycine + 2 L-Asparagine + 2 L-Arginine + 2 L-Phenylalanine + 2 L-Lysine + 2 L-Leucine + L-Histidine + L-Valine + L-Proline  (cytoplasm)

8157. r_PAS_chr3_0651_subunit_degradation
   536 H2O + 536 ATP + PAS_chr3_0651_subunit => 536 H+ + 536 Phosphate + 17 L-Glutamine + 29 L-Glutamate + 536 ADP + 5 L-Methionine + 40 L-Serine + 25 L-Alanine + 24 L-Aspartate + 19 Glycine + 16 L-Asparagine + 23 L-Arginine + 2 L-Tryptophan + 13 L-Phenylalanine + 37 L-Lysine + 14 L-Tyrosine + 18 L-Threonine + 2 L-Cysteine + 53 L-Leucine + 9 L-Histidine + 23 L-Valine + 20 L-Proline + 25 L-Isoleucine  (cytoplasm)

8158. r_PAS_chr3_0659_subunit_degradation
   1030 H2O + 1030 ATP + PAS_chr3_0659_subunit => 1030 H+ + 1030 Phosphate + 27 L-Glutamine + 52 L-Glutamate + 1030 ADP + 22 L-Methionine + 49 L-Serine + 67 L-Alanine + 38 L-Aspartate + 74 Glycine + 47 L-Asparagine + 30 L-Arginine + 9 L-Tryptophan + 32 L-Phenylalanine + 50 L-Lysine + 17 L-Tyrosine + 55 L-Threonine + 10 L-Cysteine + 69 L-Leucine + 13 L-Histidine + 41 L-Valine + 42 L-Proline + 50 L-Isoleucine  (cytoplasm)

8159. r_PAS_chr3_0674_SP_degradation
   27 H2O + 27 ATP + PAS_chr3_0674_sp => 27 H+ + 27 Phosphate + L-Glutamate + 27 ADP + L-Methionine + L-Serine + 2 Glycine + L-Asparagine + L-Arginine + 3 L-Phenylalanine + 3 L-Lysine + L-Cysteine + 4 L-Leucine + L-Histidine + L-Valine + L-Isoleucine  (cytoplasm)

8160. r_PAS_chr3_0703_subunit_degradation
   1315 H2O + 1315 ATP + PAS_chr3_0703_subunit => 1315 H+ + 1315 Phosphate + 35 L-Glutamine + 70 L-Glutamate + 1315 ADP + 25 L-Methionine + 74 L-Serine + 61 L-Alanine + 57 L-Aspartate + 47 Glycine + 52 L-Asparagine + 42 L-Arginine + 22 L-Tryptophan + 44 L-Phenylalanine + 86 L-Lysine + 35 L-Tyrosine + 62 L-Threonine + 14 L-Cysteine + 100 L-Leucine + 20 L-Histidine + 49 L-Valine + 49 L-Proline + 69 L-Isoleucine  (cytoplasm)

8161. r_PAS_chr3_0707_subunit_degradation
   404 H2O + 404 ATP + PAS_chr3_0707_subunit => 404 H+ + 404 Phosphate + 11 L-Glutamine + 32 L-Glutamate + 404 ADP + 3 L-Methionine + 30 L-Serine + 11 L-Alanine + 26 L-Aspartate + 18 Glycine + 17 L-Asparagine + 11 L-Arginine + 5 L-Tryptophan + 14 L-Phenylalanine + 20 L-Lysine + 11 L-Tyrosine + 18 L-Threonine + 3 L-Cysteine + 20 L-Leucine + 8 L-Histidine + 22 L-Valine + 16 L-Proline + 16 L-Isoleucine  (cytoplasm)

8162. r_PAS_chr3_0733_SP_degradation
   27 H2O + 27 ATP + PAS_chr3_0733_sp => 27 H+ + 27 Phosphate + L-Glutamine + 2 L-Glutamate + 27 ADP + L-Methionine + 2 L-Serine + 2 L-Alanine + 3 L-Aspartate + L-Asparagine + 3 L-Lysine + L-Threonine + L-Leucine + 2 L-Proline + 2 L-Isoleucine  (cytoplasm)

8163. r_PAS_chr3_0735_SP_degradation
   27 H2O + 27 ATP + PAS_chr3_0735_sp => 27 H+ + 27 Phosphate + 2 L-Glutamine + 27 ADP + L-Methionine + 2 L-Serine + 2 L-Alanine + L-Arginine + L-Phenylalanine + L-Tyrosine + 2 L-Threonine + 4 L-Leucine + 2 L-Valine + 2 L-Proline + L-Isoleucine  (cytoplasm)

8164. r_PAS_chr3_0741_SP_degradation
   20 H2O + 20 ATP + PAS_chr3_0741_sp => 20 H+ + 20 Phosphate + 20 ADP + L-Methionine + 2 L-Serine + 2 Glycine + 3 L-Phenylalanine + L-Lysine + 3 L-Leucine + L-Valine + 3 L-Isoleucine  (cytoplasm)

8165. r_PAS_chr3_0756_SP_degradation
   27 H2O + 27 ATP + PAS_chr3_0756_sp => 27 H+ + 27 Phosphate + L-Glutamine + 27 ADP + L-Methionine + L-Serine + 4 L-Alanine + 2 L-Aspartate + 2 Glycine + L-Arginine + L-Lysine + 2 L-Threonine + L-Leucine + L-Histidine + 4 L-Valine  (cytoplasm)

8166. r_PAS_chr3_0763_SP_degradation
   27 H2O + 27 ATP + PAS_chr3_0763_sp => 27 H+ + 27 Phosphate + 2 L-Glutamine + 3 L-Glutamate + 27 ADP + L-Methionine + 4 L-Alanine + 3 L-Aspartate + Glycine + L-Asparagine + L-Lysine + 3 L-Proline + 2 L-Isoleucine  (cytoplasm)

8167. r_PAS_chr3_0765_subunit_degradation
   819 H2O + 819 ATP + PAS_chr3_0765_subunit => 819 H+ + 819 Phosphate + 21 L-Glutamine + 33 L-Glutamate + 819 ADP + 8 L-Methionine + 54 L-Serine + 23 L-Alanine + 40 L-Aspartate + 25 Glycine + 34 L-Asparagine + 27 L-Arginine + 6 L-Tryptophan + 32 L-Phenylalanine + 46 L-Lysine + 21 L-Tyrosine + 37 L-Threonine + 13 L-Cysteine + 69 L-Leucine + 17 L-Histidine + 32 L-Valine + 37 L-Proline + 56 L-Isoleucine  (cytoplasm)

8168. r_PAS_chr3_0769_SP_degradation
   27 H2O + 27 ATP + PAS_chr3_0769_sp => 27 H+ + 27 Phosphate + L-Glutamate + 27 ADP + 2 L-Methionine + L-Serine + 2 L-Alanine + 2 L-Aspartate + Glycine + 2 L-Asparagine + L-Tyrosine + L-Threonine + 3 L-Leucine + L-Valine + 3 L-Proline + L-Isoleucine  (cytoplasm)

8169. r_PAS_chr3_0799_subunit_degradation
   1485 H2O + 1485 ATP + PAS_chr3_0799_subunit => 1485 H+ + 1485 Phosphate + 36 L-Glutamine + 96 L-Glutamate + 1485 ADP + 17 L-Methionine + 78 L-Serine + 106 L-Alanine + 57 L-Aspartate + 77 Glycine + 50 L-Asparagine + 50 L-Arginine + 10 L-Tryptophan + 46 L-Phenylalanine + 69 L-Lysine + 37 L-Tyrosine + 58 L-Threonine + 7 L-Cysteine + 106 L-Leucine + 20 L-Histidine + 95 L-Valine + 52 L-Proline + 77 L-Isoleucine  (cytoplasm)

8170. r_PAS_chr3_0808_subunit_degradation
   626 H2O + 626 ATP + PAS_chr3_0808_subunit => 626 H+ + 626 Phosphate + 14 L-Glutamine + 37 L-Glutamate + 626 ADP + 16 L-Methionine + 24 L-Serine + 37 L-Alanine + 32 L-Aspartate + 36 Glycine + 12 L-Asparagine + 34 L-Arginine + 6 L-Tryptophan + 24 L-Phenylalanine + 24 L-Lysine + 20 L-Tyrosine + 21 L-Threonine + 4 L-Cysteine + 46 L-Leucine + 17 L-Histidine + 32 L-Valine + 24 L-Proline + 23 L-Isoleucine  (cytoplasm)

8171. r_PAS_chr3_0819_subunit_degradation
   187 H2O + 187 ATP + PAS_chr3_0819_subunit => 187 H+ + 187 Phosphate + 11 L-Glutamine + 6 L-Glutamate + 187 ADP + 2 L-Methionine + 15 L-Serine + 13 L-Alanine + 2 L-Aspartate + 10 Glycine + 6 L-Asparagine + 5 L-Arginine + L-Tryptophan + 5 L-Phenylalanine + 13 L-Lysine + 7 L-Tyrosine + 9 L-Threonine + 11 L-Leucine + 2 L-Histidine + 13 L-Valine + 5 L-Proline + 9 L-Isoleucine  (cytoplasm)

8172. r_PAS_chr3_0821_SP_degradation
   27 H2O + 27 ATP + PAS_chr3_0821_sp => 27 H+ + 27 Phosphate + 27 ADP + L-Methionine + 4 L-Serine + Glycine + L-Tryptophan + 2 L-Phenylalanine + 2 L-Tyrosine + 3 L-Threonine + 4 L-Leucine + 2 L-Valine + L-Proline  (cytoplasm)

8173. r_PAS_chr3_0822_SP_degradation
   27 H2O + 27 ATP + PAS_chr3_0822_sp => 27 H+ + 27 Phosphate + 2 L-Glutamine + 27 ADP + L-Methionine + L-Serine + L-Alanine + L-Aspartate + L-Asparagine + L-Arginine + L-Tryptophan + 3 L-Lysine + 6 L-Leucine + L-Histidine + L-Proline + L-Isoleucine  (cytoplasm)

8174. r_PAS_chr3_0824_subunit_degradation
   187 H2O + 187 ATP + PAS_chr3_0824_subunit => 187 H+ + 187 Phosphate + 5 L-Glutamine + 18 L-Glutamate + 187 ADP + 2 L-Methionine + 9 L-Serine + 13 L-Alanine + 7 L-Aspartate + 4 Glycine + 5 L-Asparagine + 12 L-Arginine + 8 L-Phenylalanine + 8 L-Lysine + 8 L-Tyrosine + 6 L-Threonine + 2 L-Cysteine + 12 L-Leucine + 3 L-Histidine + 12 L-Valine + 5 L-Proline + 6 L-Isoleucine  (cytoplasm)

8175. r_PAS_chr3_0831_subunit_degradation
   416 H2O + 416 ATP + PAS_chr3_0831_subunit => 416 H+ + 416 Phosphate + 16 L-Glutamine + 15 L-Glutamate + 416 ADP + 6 L-Methionine + 21 L-Serine + 30 L-Alanine + 9 L-Aspartate + 38 Glycine + 14 L-Asparagine + 9 L-Arginine + 10 L-Phenylalanine + 20 L-Lysine + 5 L-Tyrosine + 19 L-Threonine + 4 L-Cysteine + 21 L-Leucine + 6 L-Histidine + 28 L-Valine + 18 L-Proline + 32 L-Isoleucine  (cytoplasm)

8176. r_PAS_chr3_0845_subunit_degradation
   520 H2O + 520 ATP + PAS_chr3_0845_subunit => 520 H+ + 520 Phosphate + 12 L-Glutamine + 25 L-Glutamate + 520 ADP + 9 L-Methionine + 28 L-Serine + 20 L-Alanine + 26 L-Aspartate + 23 Glycine + 17 L-Asparagine + 27 L-Arginine + 10 L-Tryptophan + 25 L-Phenylalanine + 30 L-Lysine + 12 L-Tyrosine + 10 L-Threonine + 6 L-Cysteine + 32 L-Leucine + 8 L-Histidine + 29 L-Valine + 31 L-Proline + 21 L-Isoleucine  (cytoplasm)

8177. r_PAS_chr3_0859_SP_degradation
   27 H2O + 27 ATP + PAS_chr3_0859_sp => 27 H+ + 27 Phosphate + 2 L-Glutamine + L-Glutamate + 27 ADP + L-Methionine + 2 L-Serine + 2 L-Alanine + 2 L-Aspartate + 2 L-Asparagine + 2 L-Arginine + L-Phenylalanine + L-Lysine + 3 L-Leucine + 2 L-Valine  (cytoplasm)

8178. r_PAS_chr3_0868_subunit_degradation
   458 H2O + 458 ATP + PAS_chr3_0868_subunit => 458 H+ + 458 Phosphate + 11 L-Glutamine + 21 L-Glutamate + 458 ADP + 8 L-Methionine + 28 L-Serine + 23 L-Alanine + 17 L-Aspartate + 36 Glycine + 20 L-Asparagine + 11 L-Arginine + 2 L-Tryptophan + 11 L-Phenylalanine + 24 L-Lysine + 14 L-Tyrosine + 22 L-Threonine + 2 L-Cysteine + 41 L-Leucine + 6 L-Histidine + 23 L-Valine + 11 L-Proline + 23 L-Isoleucine  (cytoplasm)

8179. r_PAS_chr3_0882_SP_degradation
   33 H2O + 33 ATP + PAS_chr3_0882_sp => 33 H+ + 33 Phosphate + L-Glutamate + 33 ADP + L-Methionine + 3 L-Serine + L-Asparagine + 2 L-Arginine + 2 L-Tryptophan + 2 L-Phenylalanine + 2 L-Tyrosine + 4 L-Leucine + L-Histidine + L-Valine + 2 L-Proline + 4 L-Isoleucine  (cytoplasm)

8180. r_PAS_chr3_0891_SP_degradation
   27 H2O + 27 ATP + PAS_chr3_0891_sp => 27 H+ + 27 Phosphate + L-Glutamine + 2 L-Glutamate + 27 ADP + L-Methionine + 4 L-Serine + L-Aspartate + Glycine + 2 L-Arginine + 2 L-Tyrosine + L-Cysteine + 2 L-Leucine + L-Valine + L-Proline + 2 L-Isoleucine  (cytoplasm)

8181. r_PAS_chr3_0906_subunit_degradation
   315 H2O + 315 ATP + PAS_chr3_0906_subunit => 315 H+ + 315 Phosphate + 6 L-Glutamine + 17 L-Glutamate + 315 ADP + 4 L-Methionine + 18 L-Serine + 18 L-Alanine + 14 L-Aspartate + 15 Glycine + 7 L-Asparagine + 14 L-Arginine + 3 L-Tryptophan + 15 L-Phenylalanine + 17 L-Lysine + 6 L-Tyrosine + 17 L-Threonine + L-Cysteine + 16 L-Leucine + 4 L-Histidine + 16 L-Valine + 14 L-Proline + 22 L-Isoleucine  (cytoplasm)

8182. r_PAS_chr3_0907_SP_degradation
   27 H2O + 27 ATP + PAS_chr3_0907_sp => 27 H+ + 27 Phosphate + L-Glutamine + 27 ADP + L-Methionine + 2 L-Alanine + 2 L-Arginine + 4 L-Phenylalanine + L-Tyrosine + 2 L-Leucine + 3 L-Valine + 3 L-Proline + 2 L-Isoleucine  (cytoplasm)

8183. r_PAS_chr3_0911_SP_degradation
   27 H2O + 27 ATP + PAS_chr3_0911_sp => 27 H+ + 27 Phosphate + 27 ADP + L-Methionine + 2 L-Serine + 3 Glycine + L-Asparagine + L-Tryptophan + L-Phenylalanine + L-Lysine + L-Tyrosine + 2 L-Threonine + 3 L-Histidine + 3 L-Proline + 2 L-Isoleucine  (cytoplasm)